iDC1458 (SBGlab/introduccion_a_FLYCOP): genome-scale metabolic model of an organism or community that the file does not name
File iDC1458.mat in the GitHub repository SBGlab/introduccion_a_FLYCOP.

The model has 2944 reactions, 2030 metabolites and 1457 genes. Metabolites by compartment: cytosol 1169, periplasm 502, extracellular space 357, compartment S 1, compartment R 1.

Subsystems (reactions, genes):
- Reactions with no subsystem: 421, 328
- Exchange: 317, 0
- Transport Inner Membrane: 298, 222
- Transport Outer Membrane Porin: 256, 6
- Glycerophospholipid Metabolism: 225, 20
- Alternate Carbon Metabolism: 180, 158
- Cofactor and Prosthetic Group Biosynthesis: 162, 139
- Cell Envelope Biosynthesis: 131, 49
- Nucleotide Salvage Pathway: 130, 66
- Lipopolysaccharide Biosynthesis Recycling: 112, 50
- Inorganic Ion Transport and Metabolism: 104, 69
- Oxidative Phosphorylation: 52, 94
- Arginine and Proline Metabolism: 44, 38
- Exchange and demand reactions: 43, 0
- Membrane Lipid Metabolism: 41, 14
- Murein Recycling: 38, 28
- Transport Outer Membrane: 37, 24
- Aromatic Acid Breakdown: 37, 28
- Unassigned: 25, 32
- Purine and Pyrimidine Biosynthesis: 24, 22
- Tyrosine Tryptophan and Phenylalanine Metabolism: 22, 24
- GlycolysisGluconeogenesis: 22, 33
- tRNA Charging: 20, 22
- Threonine and Lysine Metabolism: 18, 19
- Murein Biosynthesis: 16, 10
- Valine Leucine and Isoleucine Metabolism: 15, 18
- Glycine and Serine Metabolism: 14, 15
- Nitrogen Metabolism: 13, 16
- Citric Acid Cycle: 13, 22
- Cysteine Metabolism: 13, 24
- Methionine Metabolism: 12, 13
- Alanine and Aspartate Metabolism: 10, 11
- Histidine Metabolism: 10, 9
- Pentose Phosphate Pathway: 10, 11
- Pyruvate Metabolism: 9, 36
- Methylglyoxal Metabolism: 8, 8
- Anaplerotic Reactions: 8, 10
- O6 antigen synthesis: 8, 2
- Folate Metabolism: 6, 8
- Alternate Carbon source: 5, 9
- Glutamate Metabolism: 4, 7
- Glyoxylate Metabolism: 4, 4
- penicillin breakdown: 3, 5
- Glutamate metabolism: 2, 4
- tRNA charging: 2, 2

Biomass reaction E. coli biomass objective function (iML1515) - core - with 75.37 GAM estimate: 0.000447 Nicotinamide adenine dinucleotide phosphate [cytosol] + 70.0288 H2O [cytosol] + 75.5522 ATP [cytosol] + 0.001831 Nicotinamide adenine dinucleotide [cytosol] + 0.000576 Coenzyme_A [cytosol] + 0.013013 Ammonium [cytosol] + 9.8e-05 Succinyl_CoA [cytosol] + 0.26316 L_Glutamate [cytosol] + 0.612638 Glycine [cytosol] + 0.215096 GTP [cytosol] + 0.000223 Flavin adenine dinucleotide oxidized [cytosol] + 0.000223 S Adenosyl L methionine [cytosol] + 0.000223 Riboflavin [cytosol] + 0.26316 L_Glutamine [cytosol] + 0.241055 L_Aspartate [cytosol] + 0.000223 10_Formyltetrahydrofolate [cytosol] + 0.000223 5 6 7 8 Tetrahydrofolate [cytosol] + 0.513689 L_Alanine [cytosol] + 0.000223 Pyridoxal 5' phosphate [cytosol] + 0.063814 phosphatidylethanolamine dihexadecanoyl n C16 0 [periplasm] + 0.09158 L_Cysteine [cytosol] + 0.221055 L_Proline [cytosol] + 0.006715 Fe2+ [cytosol] + 0.295792 L_Arginine [cytosol] + 0.241055 L_Asparagine [cytosol] + 0.253687 L_Threonine [cytosol] + 0.000223 Thiamine_diphosphate [cytosol] + 0.000323 nickel [cytosol] + 0.000691 Mn2+ [cytosol] + 0.000223 Siroheme [cytosol] + 0.215792 L_Serine [cytosol] + 0.133508 CTP [cytosol] + 0.008675 magnesium [cytosol] + 0.153686 L_Methionine [cytosol] + 0.000341 Zinc [cytosol] + 0.137896 L_Tyrosine [cytosol] + 0.056843 L_Tryptophan [cytosol] + 0.343161 L_Lysine [cytosol] + 0.026166 dTTP [cytosol] + 0.027017 dCTP [cytosol] + 2.5e-05 Co2+ [cytosol] + 0.144104 UTP [cytosol] + 0.195193 potassium [cytosol] + 0.026166 dATP [cytosol] + 0.290529 L_Isoleucine [cytosol] + 0.007808 Fe3+ [cytosol] + 0.185265 L_Phenylalanine [cytosol] + 0.000223 5 10 Methylenetetrahydrofolate [cytosol] + 0.000709 Cu2+ [cytosol] + 5.5e-05 Undecaprenyl_diphosphate [cytosol] + 0.019456 KDO 2 lipid IV A [extracellular space] + 0.005205 Calcium [cytosol] + 0.005205 Chloride [cytosol] + 0.013894 two disacharide linked murein units pentapeptide crosslinked tetrapeptide A2pm >D ala middle of chain [periplasm] + 0.075214 phosphatidylethanolamine dihexadec 9enoyl n C16 1 [periplasm] + 0.094738 L_Histidine [cytosol] + 2.6e-05 [2Fe-2S] iron-sulfur cluster [cytosol] + 0.004338 Sulfate [cytosol] + 2e-06 Biotin [cytosol] + 0.000223 Protoheme [cytosol] + 0.000223 2 Octaprenyl 6 hydroxyphenol [cytosol] + 0.423162 L_Valine [cytosol] + 7e-06 Molybdate [cytosol] + 0.00026 [4Fe-4S] iron-sulfur cluster [cytosol] + 0.450531 L_Leucine [cytosol] + 0.027017 dGTP [cytosol] => 75.3772 H+ [cytosol] + 75.3772 ADP [cytosol] + 75.3732 Phosphate [cytosol] + 0.773903 Diphosphate [cytosol]

Biomass reaction E. coli biomass objective function (iML1515) - WT - with 75.37 GAM estimate: 0.000335 Nicotinamide adenine dinucleotide phosphate reduced [cytosol] + 0.000112 Nicotinamide adenine dinucleotide phosphate [cytosol] + 70.0288 H2O [cytosol] + 75.5522 ATP [cytosol] + 4.5e-05 Nicotinamide adenine dinucleotide reduced [cytosol] + 0.001787 Nicotinamide adenine dinucleotide [cytosol] + 0.000223 Reduced_glutathione [cytosol] + 0.000168 Coenzyme_A [cytosol] + 0.012379 Ammonium [cytosol] + 0.000279 Acetyl_CoA [cytosol] + 9.8e-05 Succinyl_CoA [cytosol] + 0.255712 L_Glutamate [cytosol] + 0.595297 Glycine [cytosol] + 0.209121 GTP [cytosol] + 3.1e-05 Malonyl_CoA [cytosol] + 0.000223 Flavin adenine dinucleotide oxidized [cytosol] + 0.000223 S Adenosyl L methionine [cytosol] + 0.000223 Riboflavin [cytosol] + 0.000223 chorismate [cytosol] + 0.255712 L_Glutamine [cytosol] + 0.000223 Adenosylcobalamin [cytosol] + 0.234232 L_Aspartate [cytosol] + 0.03327 Putrescine [cytosol] + 0.000223 10_Formyltetrahydrofolate [cytosol] + 0.000223 5 6 7 8 Tetrahydrofolate [cytosol] + 0.499149 L_Alanine [cytosol] + 0.000223 Pyridoxal 5' phosphate [cytosol] + 0.044164 phosphatidylethanolamine dihexadecanoyl n C16 0 [periplasm] + 0.010599 Phosphatidylglycerol dihexadecanoyl n C16 0 [periplasm] + 0.000223 2 Demethylmenaquinol 8 [cytosol] + 0.000223 Menaquinol_8 [cytosol] + 0.088988 L_Cysteine [cytosol] + 0.214798 L_Proline [cytosol] + 0.006388 Fe2+ [cytosol] + 0.28742 L_Arginine [cytosol] + 0.234232 L_Asparagine [cytosol] + 0.000223 Ubiquinol_8 [cytosol] + 0.246506 L_Threonine [cytosol] + 0.000223 Thiamine_diphosphate [cytosol] + 0.000307 nickel [cytosol] + 0.000658 Mn2+ [cytosol] + 0.000223 Siroheme [cytosol] + 0.209684 L_Serine [cytosol] + 0.129799 CTP [cytosol] + 0.008253 magnesium [cytosol] + 0.149336 L_Methionine [cytosol] + 0.000324 Zinc [cytosol] + 0.133993 L_Tyrosine [cytosol] + 0.055234 L_Tryptophan [cytosol] + 0.333448 L_Lysine [cytosol] + 0.024805 dTTP [cytosol] + 0.025612 dCTP [cytosol] + 2.4e-05 Co2+ [cytosol] + 0.140101 UTP [cytosol] + 0.18569 potassium [cytosol] + 0.024805 dATP [cytosol] + 0.282306 L_Isoleucine [cytosol] + 0.007428 Fe3+ [cytosol] + 0.180021 L_Phenylalanine [cytosol] + 0.000223 5 10 Methylenetetrahydrofolate [cytosol] + 0.000674 Cu2+ [cytosol] + 5.5e-05 Undecaprenyl_diphosphate [cytosol] + 0.004952 Calcium [cytosol] + 0.004952 Chloride [cytosol] + 0.03435 phosphatidylethanolamine dihexadec 9enoyl n C16 1 [periplasm] + 0.092056 L_Histidine [cytosol] + 2.5e-05 [2Fe-2S] iron-sulfur cluster [cytosol] + 0.004126 Sulfate [cytosol] + 2e-06 Biotin [cytosol] + 0.000223 Protoheme [cytosol] + 0.411184 L_Valine [cytosol] + 7e-06 Molybdate [cytosol] + 0.000248 [4Fe-4S] iron-sulfur cluster [cytosol] + 0.437778 L_Leucine [cytosol] + 0.025612 dGTP [cytosol] + 0.000605 two disacharide linked murein units tripeptide crosslinked tetrapeptide A2pm >D ala middle of chain [periplasm] + 0.00229 cardiolipin tetrahexadec 9 enoyl n C16 1 [periplasm] + 7e-06 Molybdopterin guanine dinucleotide [cytosol] + 0.001345 two linked disacharide tripeptide murein units uncrosslinked middle of chain [periplasm] + 0.000223 5_Methyltetrahydrofolate [cytosol] + 0.154187 Glycogen C6H10O5 [cytosol] + 0.002944 cardiolipin tetrahexadecanoyl n C16 0 [periplasm] + 0.00118 cardiolipin tetraoctadec 11 enoyl n C18 1 [periplasm] + 0.008151 core oligosaccharide lipid A with abundances [extracellular space] + 0.017704 phosphatidylethanolamine dioctadec 11 enoyl n C18 1 [periplasm] + 0.006744 Spermidine [cytosol] + 0.000223 Heme_O [cytosol] + 0.005381 two linked disacharide tetrapeptide murein units uncrosslinked middle of chain [periplasm] + 0.004249 Phosphatidylglycerol dioctadec 11 enoyl n C18 1 [periplasm] + 7e-06 Molybdopterin cytosine dinucleotide [cytosol] + 3e-06 Lipoate (protein bound) [cytosol] + 0.005448 two disacharide linked murein units tetrapeptide corsslinked tetrapeptide A2pm >D ala middle of chain [periplasm] + 0.008244 Phosphatidylglycerol dihexadec 9 enoyl n C16 1 [periplasm] + 0.000223 Enterochelin [cytosol] + 0.000673 three disacharide linked murein units tetrapeptide crosslinked tetrapeptide A2pm >D ala tetrapeptide corsslinked tetrapeptide A2pm >D ala middle of chain [periplasm] => 75.3772 H+ [cytosol] + 75.3772 ADP [cytosol] + 75.3732 Phosphate [cytosol] + 0.749831 Diphosphate [cytosol]